Carbon fixation in photosynthetic organisms in Gardnerella vaginalis
Subsystem of 2702.527 (emmamglass/bacterialvaginosis_interactions), a genome-scale metabolic model of Gardnerella vaginalis. It holds 3 reactions and 4 genes.
The model file names no subsystems; reactions are grouped by the subsystem or pathway that their identifiers have in BiGG, VMH, KEGG or MetaCyc, so a group may be only a fragment of its pathway.
The model names genes by KEGG entries, such as gvg:HMPREF0421_20791. These are probably homologs, not this organism's own genes.

reaction | equation | compartment | EC | gene rule | PMID
rxn31366_c: Transketolase, Putative | D-fructose-6-phosphate + Glyceraldehyde3-phosphate ⇌ D-Xylulose5-phosphate + D-Erythrose4-phosphate | cytosol | 2.2.1.1 | gvg:HMPREF0421_20791 or apv:Apar_0129 | -
rxn31868_c: Sedoheptulose 1,7-Bisphosphate D-Glyceraldehyde-3-Phosphate-Lyase | Glycerone-phosphate + D-Erythrose4-phosphate ⇌ Sedoheptulose 1,7-bisphosphate | cytosol | 4.1.2.-, 4.1.2.13 | gvh:HMPREF9231_1338 | -
rxn15060_c: D-fructose-6-phosphate D-erythrose-4-phosphate-lyase (adding phosphate, acetyl-phosphate-forming) | 6-O-phosphonato-beta-D-fructofuranose + Phosphate → H2O + Acetylphosphate + D-Erythrose4-phosphate | cytosol | 4.1.2.22 | gvg:HMPREF0421_20576 | -